# Cardiolipin Biosynthesis CL(16:0/18:0/18:1(11Z)/20:1(11Z)) (SMP0080971, PW081987)

Organism: Arabidopsis thaliana
Category: Metabolic

## Summary
Cardiolipin (CL) is an important component of the inner mitochondrial membrane, and it is essential for the optimal function of numerous enzymes that are involved in mitochondrial energy metabolism (Wikipedia). Cardiolipin biosynthesis occurs mainly in the mitochondria. All membrane-localized enzymes are coloured dark green in the image. First, dihydroxyacetone phosphate (or glycerone phosphate) from glycolysis is used by the chloroplastic enzyme glycerol-3-phosphate dehydrogenase [NAD(+)] to synthesize sn-glycerol 3-phosphate. Second, the mitochondrial enzyme glycerol-3-phosphate acyltransferase esterifies an acyl-group to the sn-1 position of sn-glycerol 3-phosphate to form 1-acyl-sn-glycerol 3-phosphate (lysophosphatidic acid or LPA). Third, the enzyme 1-acyl-sn-glycerol-3-phosphate acyltransferase converts LPA into phosphatidic acid (PA or 1,2-diacyl-sn-glycerol 3-phosphate) by esterifying an acyl-group to the sn-2 position of the glycerol backbone. PA is then transferred to the inner mitochondrial membrane to continue cardiolipin synthesis. Fourth, magnesium-dependent phosphatidate cytidylyltransferase catalyzes the conversion of PA into CDP-diacylglycerol. Fifth, CDP-diacylglycerol--glycerol-3-phosphate 3-phosphatidyltransferase synthesizes phosphatidylglycerophosphate (PGP). Sixth, phosphatidylglycerophosphatase and protein-tyrosine phosphatase dephosphorylates PGP to form phosphatidylglycerol (PG). Last, cardiolipin synthase catalyzes the synthesis of cardiolipin by transferring a phosphatidyl group from a second CDP-diacylglycerol to PG. It requires a divalent metal cation cofactor.

## Steps
1. NADH + Dihydroxyacetone phosphate + Hydrogen Ion => NAD + Glycerol 3-phosphate; catalysed by Glycerol-3-phosphate dehydrogenase [NAD(+)], chloroplastic (DHAPRD)
2. Palmityl-CoA + Glycerol 3-phosphate => Coenzyme A + LPA(16:0/0:0); catalysed by glycerol-3-phosphate acyltransferase 1 (GPAT1)
3. Stearoyl-CoA + LPA(16:0/0:0) => Coenzyme A + PA(16:0/18:0); catalysed by 1-acyl-sn-glycerol-3-phosphate acyltransferase 3 (LPAT3)
4. Transport: PA(16:0/18:0) [Mitochondrial Outer Membrane] => PA(16:0/18:0) [Mitochondrial Inner Membrane]
5. Cytidine triphosphate + PA(16:0/18:0) => CDP-DG(16:0/18:0) + Pyrophosphate; catalysed by Phosphatidate cytidylyltransferase 1 (CDS1); EC 2.7.7.41
6. CDP-DG(16:0/18:0) + Glycerol 3-phosphate => Cytidine monophosphate + PGP(16:0/18:0); catalysed by CDP-diacylglycerol--glycerol-3-phosphate 3-phosphatidyltransferase 1, chloroplastic (PGP1); EC 2.7.8.5
7. Water + PGP(16:0/18:0) => PG(16:0/18:0) + Phosphate; catalysed by Putative dual specificity protein phosphatase DSP8 (AT2G35680)
8. PG(16:0/18:0) + CDP-DG(18:1(11Z)/20:1(11Z)) => Cytidine monophosphate + CL(16:0/18:0/18:1(11Z)/20:1(11Z)); catalysed by Cardiolipin synthase (CMP-forming), mitochondrial (CLS)

## Linked pathways
Glycolysis via Dihydroxyacetone phosphate

## Proteins
Cardiolipin synthase (CMP-forming), mitochondrial (CLS, Q93YW7); Phosphatidate cytidylyltransferase 1 (CDS1, O04928); 1-acyl-sn-glycerol-3-phosphate acyltransferase 3 (LPAT3, Q9SYC8); Putative dual specificity protein phosphatase DSP8 (AT2G35680, Q9ZQP1); glycerol-3-phosphate acyltransferase 1 (GPAT1, Q9SHJ5); CDP-diacylglycerol--glycerol-3-phosphate 3-phosphatidyltransferase 1, chloroplastic (PGP1, O80952); Glycerol-3-phosphate dehydrogenase [NAD(+)] 1, chloroplastic (DHAPRD, Q9SCX9)

## Metabolites
CDP-DG(16:0/18:0); CDP-DG(18:1(11Z)/20:1(11Z)); CL(16:0/18:0/18:1(11Z)/20:1(11Z)); Coenzyme A; Cytidine monophosphate; Cytidine triphosphate; Dihydroxyacetone phosphate; Glycerol 3-phosphate; Hydrogen Ion; LPA(16:0/0:0); NAD; NADH; PA(16:0/18:0); PG(16:0/18:0); PGP(16:0/18:0); Palmityl-CoA; Phosphate; Pyrophosphate; Stearoyl-CoA; Water